# Calcium-dependent phospholipase A2 (gene PLA2G5, UniProt P39877, HMDBP00058, locus 1p36-p34); also called Group V phospholipase A2, PLA2-10, Phosphatidylcholine 2-acylhydrolase 5 (part 5 of 11)

Organism: Homo sapiens

## Associated metabolites
PC(18:2(9Z,12Z)/18:1(9Z)-O(12,13)); PC(18:2(9Z,12Z)/18:2(10E,12Z)+=O(9)); PC(18:2(9Z,12Z)/18:2(9Z,11E)+=O(13)); PC(18:2(9Z,12Z)/18:3(10,12,15)-OH(9)); PC(18:2(9Z,12Z)/18:3(9,11,15)-OH(13)); PC(18:2(9Z,12Z)/19:0); PC(18:2(9Z,12Z)/20:3(5Z,11Z,14Z)-O(8,9)); PC(18:2(9Z,12Z)/20:3(5Z,8Z,11Z)-O(14R,15S)); PC(18:2(9Z,12Z)/20:3(5Z,8Z,14Z)-O(11S,12R)); PC(18:2(9Z,12Z)/20:3(6,8,11)-OH(5)); PC(18:2(9Z,12Z)/20:3(8Z,11Z,14Z)-2OH(5,6)); PC(18:2(9Z,12Z)/20:3(8Z,11Z,14Z)-O(5,6)); PC(18:2(9Z,12Z)/20:4(5E,8Z,12Z,14Z)-OH(11R)); PC(18:2(9Z,12Z)/20:4(5Z,7E,11Z,14Z)-OH(9)); PC(18:2(9Z,12Z)/20:4(5Z,8Z,10E,14Z)-OH(12S)); PC(18:2(9Z,12Z)/20:4(5Z,8Z,11Z,13E)+=O(15)); PC(18:2(9Z,12Z)/20:4(5Z,8Z,11Z,13E)-OH(15S)); PC(18:2(9Z,12Z)/20:4(5Z,8Z,11Z,14Z)-OH(16R)); PC(18:2(9Z,12Z)/20:4(5Z,8Z,11Z,14Z)-OH(17)); PC(18:2(9Z,12Z)/20:4(5Z,8Z,11Z,14Z)-OH(18R)); PC(18:2(9Z,12Z)/20:4(5Z,8Z,11Z,14Z)-OH(19S)); PC(18:2(9Z,12Z)/20:4(5Z,8Z,11Z,14Z)-OH(20)); PC(18:2(9Z,12Z)/20:4(6E,8Z,11Z,13E)-2OH(5S,15S)); PC(18:2(9Z,12Z)/20:4(6E,8Z,11Z,14Z)+=O(5)); PC(18:2(9Z,12Z)/20:4(6E,8Z,11Z,14Z)-OH(5S)); PC(18:2(9Z,12Z)/20:4(6Z,8E,10E,14Z)-2OH(5S,12R)); PC(18:2(9Z,12Z)/20:4(7E,9E,11Z,13E)-3OH(5S,6R,15S)); PC(18:2(9Z,12Z)/20:4(8Z,11Z,14Z,17Z)-2OH(5S,6R)); PC(18:2(9Z,12Z)/20:5(5Z,8Z,10E,14Z,17Z)-OH(12)); PC(18:2(9Z,12Z)/20:5(5Z,8Z,11Z,14Z,16E)-OH(18)); PC(18:2(9Z,12Z)/20:5(5Z,8Z,11Z,14Z,16E)-OH(18R)); PC(18:2(9Z,12Z)/20:5(6E,8Z,11Z,14Z,17Z)-OH(5)); PC(18:2(9Z,12Z)/20:5(7Z,9Z,11E,13E,17Z)-3OH(5,6,15)); PC(18:2(9Z,12Z)/22:5(4Z,7Z,10Z,13Z,19Z)-O(16,17)); PC(18:2(9Z,12Z)/22:6(4Z,7Z,10Z,12E,16Z,19Z)-OH(14)); PC(18:2(9Z,12Z)/22:6(4Z,7Z,10Z,13E,15E,19Z)-OH(17)); PC(18:2(9Z,12Z)/22:6(4Z,7Z,11E,13Z,15E,19Z)-2OH(10S,17)); PC(18:2(9Z,12Z)/22:6(4Z,8Z,10Z,13Z,16Z,19Z)-OH(7)); PC(18:2(9Z,12Z)/22:6(5Z,7Z,10Z,13Z,16Z,19Z)-OH(4)); PC(18:2(9Z,12Z)/22:6(5Z,8E,10Z,13Z,15E,19Z)-2OH(7S, 17S)); PC(18:2(9Z,12Z)/5-iso PGF2VI); PC(18:2(9Z,12Z)/6 keto-PGF1alpha); PC(18:2(9Z,12Z)/LTE4); PC(18:2(9Z,12Z)/PGD1); PC(18:2(9Z,12Z)/PGD2); PC(18:2(9Z,12Z)/PGE1); PC(18:2(9Z,12Z)/PGE2); PC(18:2(9Z,12Z)/PGF1alpha); PC(18:2(9Z,12Z)/PGJ2); PC(18:2(9Z,12Z)/TXB2); PC(18:3(10,12,15)-OH(9)/14:0); PC(18:3(10,12,15)-OH(9)/14:1(9Z)); PC(18:3(10,12,15)-OH(9)/15:0); PC(18:3(10,12,15)-OH(9)/16:0); PC(18:3(10,12,15)-OH(9)/16:1(9Z)); PC(18:3(10,12,15)-OH(9)/17:0); PC(18:3(10,12,15)-OH(9)/18:0); PC(18:3(10,12,15)-OH(9)/18:1(11Z)); PC(18:3(10,12,15)-OH(9)/18:1(9Z)); PC(18:3(10,12,15)-OH(9)/18:2(9Z,12Z)); PC(18:3(10,12,15)-OH(9)/18:3(6Z,9Z,12Z)); PC(18:3(10,12,15)-OH(9)/18:3(9Z,12Z,15Z)); PC(18:3(10,12,15)-OH(9)/18:4(6Z,9Z,12Z,15Z)); PC(18:3(10,12,15)-OH(9)/20:0); PC(18:3(10,12,15)-OH(9)/20:1(11Z)); PC(18:3(10,12,15)-OH(9)/20:2(11Z,14Z)); PC(18:3(10,12,15)-OH(9)/20:3(5Z,8Z,11Z)); PC(18:3(10,12,15)-OH(9)/20:3(8Z,11Z,14Z)); PC(18:3(10,12,15)-OH(9)/20:4(5Z,8Z,11Z,14Z)); PC(18:3(10,12,15)-OH(9)/20:4(8Z,11Z,14Z,17Z)); PC(18:3(10,12,15)-OH(9)/20:5(5Z,8Z,11Z,14Z,17Z)); PC(18:3(10,12,15)-OH(9)/22:0); PC(18:3(10,12,15)-OH(9)/22:1(13Z)); PC(18:3(10,12,15)-OH(9)/22:2(13Z,16Z)); PC(18:3(10,12,15)-OH(9)/22:3(10Z,13Z,16Z)); PC(18:3(10,12,15)-OH(9)/22:4(7Z,10Z,13Z,16Z)); PC(18:3(10,12,15)-OH(9)/22:5(4Z,7Z,10Z,13Z,16Z)); PC(18:3(10,12,15)-OH(9)/22:5(7Z,10Z,13Z,16Z,19Z)); PC(18:3(10,12,15)-OH(9)/22:6(4Z,7Z,10Z,13Z,16Z,19Z)); PC(18:3(10,12,15)-OH(9)/24:0); PC(18:3(10,12,15)-OH(9)/24:1(15Z)); PC(18:3(10,12,15)-OH(9)/2:0); PC(18:3(10,12,15)-OH(9)/DiMe(11,3)); PC(18:3(10,12,15)-OH(9)/DiMe(11,5)); PC(18:3(10,12,15)-OH(9)/DiMe(13,5)); PC(18:3(10,12,15)-OH(9)/DiMe(9,3)); PC(18:3(10,12,15)-OH(9)/DiMe(9,5)); PC(18:3(10,12,15)-OH(9)/P-16:0); PC(18:3(10,12,15)-OH(9)/P-18:0); PC(18:3(10,12,15)-OH(9)/P-18:1(11Z)); PC(18:3(10,12,15)-OH(9)/P-18:1(9Z)); PC(18:3(6Z,9Z,12Z)/18:1(12Z)-2OH(9,10)); PC(18:3(6Z,9Z,12Z)/18:1(12Z)-O(9S,10R)); PC(18:3(6Z,9Z,12Z)/18:1(9Z)-O(12,13)); PC(18:3(6Z,9Z,12Z)/18:2(10E,12Z)+=O(9)); PC(18:3(6Z,9Z,12Z)/18:2(9Z,11E)+=O(13)); PC(18:3(6Z,9Z,12Z)/18:3(10,12,15)-OH(9)); PC(18:3(6Z,9Z,12Z)/18:3(9,11,15)-OH(13)); PC(18:3(6Z,9Z,12Z)/20:3(5Z,11Z,14Z)-O(8,9)); PC(18:3(6Z,9Z,12Z)/20:3(5Z,8Z,11Z)-O(14R,15S)); PC(18:3(6Z,9Z,12Z)/20:3(5Z,8Z,14Z)-O(11S,12R)); PC(18:3(6Z,9Z,12Z)/20:3(6,8,11)-OH(5)); PC(18:3(6Z,9Z,12Z)/20:3(8Z,11Z,14Z)-2OH(5,6)); PC(18:3(6Z,9Z,12Z)/20:3(8Z,11Z,14Z)-O(5,6)); PC(18:3(6Z,9Z,12Z)/20:4(5E,8Z,12Z,14Z)-OH(11R)); PC(18:3(6Z,9Z,12Z)/20:4(5Z,7E,11Z,14Z)-OH(9)); PC(18:3(6Z,9Z,12Z)/20:4(5Z,8Z,10E,14Z)-OH(12S)); PC(18:3(6Z,9Z,12Z)/20:4(5Z,8Z,11Z,13E)+=O(15)); PC(18:3(6Z,9Z,12Z)/20:4(5Z,8Z,11Z,13E)-OH(15S)); PC(18:3(6Z,9Z,12Z)/20:4(5Z,8Z,11Z,14Z)-OH(16R)); PC(18:3(6Z,9Z,12Z)/20:4(5Z,8Z,11Z,14Z)-OH(17)); PC(18:3(6Z,9Z,12Z)/20:4(5Z,8Z,11Z,14Z)-OH(18R)); PC(18:3(6Z,9Z,12Z)/20:4(5Z,8Z,11Z,14Z)-OH(19S)); PC(18:3(6Z,9Z,12Z)/20:4(5Z,8Z,11Z,14Z)-OH(20)); PC(18:3(6Z,9Z,12Z)/20:4(6E,8Z,11Z,13E)-2OH(5S,15S)); PC(18:3(6Z,9Z,12Z)/20:4(6E,8Z,11Z,14Z)+=O(5)); PC(18:3(6Z,9Z,12Z)/20:4(6E,8Z,11Z,14Z)-OH(5S)); PC(18:3(6Z,9Z,12Z)/20:4(6Z,8E,10E,14Z)-2OH(5S,12R)); PC(18:3(6Z,9Z,12Z)/20:4(7E,9E,11Z,13E)-3OH(5S,6R,15S)); PC(18:3(6Z,9Z,12Z)/20:4(8Z,11Z,14Z,17Z)-2OH(5S,6R)); PC(18:3(6Z,9Z,12Z)/20:5(5Z,8Z,10E,14Z,17Z)-OH(12)); PC(18:3(6Z,9Z,12Z)/20:5(5Z,8Z,11Z,14Z,16E)-OH(18)); PC(18:3(6Z,9Z,12Z)/20:5(5Z,8Z,11Z,14Z,16E)-OH(18R)); PC(18:3(6Z,9Z,12Z)/20:5(6E,8Z,11Z,14Z,17Z)-OH(5)); PC(18:3(6Z,9Z,12Z)/20:5(7Z,9Z,11E,13E,17Z)-3OH(5,6,15)); PC(18:3(6Z,9Z,12Z)/22:5(4Z,7Z,10Z,13Z,19Z)-O(16,17)); PC(18:3(6Z,9Z,12Z)/22:6(4Z,7Z,10Z,12E,16Z,19Z)-OH(14)); PC(18:3(6Z,9Z,12Z)/22:6(4Z,7Z,10Z,13E,15E,19Z)-OH(17)); PC(18:3(6Z,9Z,12Z)/22:6(4Z,7Z,11E,13Z,15E,19Z)-2OH(10S,17)); PC(18:3(6Z,9Z,12Z)/22:6(4Z,8Z,10Z,13Z,16Z,19Z)-OH(7)); PC(18:3(6Z,9Z,12Z)/22:6(5Z,7Z,10Z,13Z,16Z,19Z)-OH(4)); PC(18:3(6Z,9Z,12Z)/22:6(5Z,8E,10Z,13Z,15E,19Z)-2OH(7S, 17S)); PC(18:3(6Z,9Z,12Z)/5-iso PGF2VI); PC(18:3(6Z,9Z,12Z)/6 keto-PGF1alpha); PC(18:3(6Z,9Z,12Z)/LTE4); PC(18:3(6Z,9Z,12Z)/PGD1); PC(18:3(6Z,9Z,12Z)/PGD2); PC(18:3(6Z,9Z,12Z)/PGE1); PC(18:3(6Z,9Z,12Z)/PGE2); PC(18:3(6Z,9Z,12Z)/PGF1alpha); PC(18:3(6Z,9Z,12Z)/PGF2alpha); PC(18:3(6Z,9Z,12Z)/PGJ2); PC(18:3(6Z,9Z,12Z)/TXB2); PC(18:3(9,11,15)-OH(13)/14:0); PC(18:3(9,11,15)-OH(13)/14:1(9Z)); PC(18:3(9,11,15)-OH(13)/15:0); PC(18:3(9,11,15)-OH(13)/16:0); PC(18:3(9,11,15)-OH(13)/16:1(9Z)); PC(18:3(9,11,15)-OH(13)/17:0); PC(18:3(9,11,15)-OH(13)/18:0); PC(18:3(9,11,15)-OH(13)/18:1(11Z)); PC(18:3(9,11,15)-OH(13)/18:1(9Z)); PC(18:3(9,11,15)-OH(13)/18:2(9Z,12Z)); PC(18:3(9,11,15)-OH(13)/18:3(6Z,9Z,12Z)); PC(18:3(9,11,15)-OH(13)/18:3(9Z,12Z,15Z)); PC(18:3(9,11,15)-OH(13)/18:4(6Z,9Z,12Z,15Z)); PC(18:3(9,11,15)-OH(13)/20:0); PC(18:3(9,11,15)-OH(13)/20:1(11Z)); PC(18:3(9,11,15)-OH(13)/20:2(11Z,14Z)); PC(18:3(9,11,15)-OH(13)/20:3(5Z,8Z,11Z)); PC(18:3(9,11,15)-OH(13)/20:3(8Z,11Z,14Z)); PC(18:3(9,11,15)-OH(13)/20:4(5Z,8Z,11Z,14Z)); PC(18:3(9,11,15)-OH(13)/20:4(8Z,11Z,14Z,17Z)); PC(18:3(9,11,15)-OH(13)/20:5(5Z,8Z,11Z,14Z,17Z)); PC(18:3(9,11,15)-OH(13)/22:0); PC(18:3(9,11,15)-OH(13)/22:1(13Z)); PC(18:3(9,11,15)-OH(13)/22:2(13Z,16Z)); PC(18:3(9,11,15)-OH(13)/22:3(10Z,13Z,16Z)); PC(18:3(9,11,15)-OH(13)/22:4(7Z,10Z,13Z,16Z)); PC(18:3(9,11,15)-OH(13)/22:5(4Z,7Z,10Z,13Z,16Z)); PC(18:3(9,11,15)-OH(13)/22:5(7Z,10Z,13Z,16Z,19Z)); PC(18:3(9,11,15)-OH(13)/22:6(4Z,7Z,10Z,13Z,16Z,19Z)); PC(18:3(9,11,15)-OH(13)/24:0); PC(18:3(9,11,15)-OH(13)/24:1(15Z)); PC(18:3(9,11,15)-OH(13)/2:0); PC(18:3(9,11,15)-OH(13)/DiMe(11,3)); PC(18:3(9,11,15)-OH(13)/DiMe(11,5)); PC(18:3(9,11,15)-OH(13)/DiMe(13,5)); PC(18:3(9,11,15)-OH(13)/DiMe(9,3)); PC(18:3(9,11,15)-OH(13)/DiMe(9,5)); PC(18:3(9,11,15)-OH(13)/P-16:0); PC(18:3(9,11,15)-OH(13)/P-18:0); PC(18:3(9,11,15)-OH(13)/P-18:1(11Z)); PC(18:3(9,11,15)-OH(13)/P-18:1(9Z)); PC(18:3(9Z,12Z,15Z)/18:1(12Z)-2OH(9,10)); PC(18:3(9Z,12Z,15Z)/18:1(12Z)-O(9S,10R)); PC(18:3(9Z,12Z,15Z)/18:1(9Z)-O(12,13)); PC(18:3(9Z,12Z,15Z)/18:2(10E,12Z)+=O(9)); PC(18:3(9Z,12Z,15Z)/18:2(9Z,11E)+=O(13)); PC(18:3(9Z,12Z,15Z)/18:3(10,12,15)-OH(9)); PC(18:3(9Z,12Z,15Z)/18:3(9,11,15)-OH(13)); PC(18:3(9Z,12Z,15Z)/19:0); PC(18:3(9Z,12Z,15Z)/19:1(9Z)); PC(18:3(9Z,12Z,15Z)/20:3(5Z,11Z,14Z)-O(8,9)); PC(18:3(9Z,12Z,15Z)/20:3(5Z,8Z,11Z)-O(14R,15S)); PC(18:3(9Z,12Z,15Z)/20:3(5Z,8Z,14Z)-O(11S,12R)); PC(18:3(9Z,12Z,15Z)/20:3(6,8,11)-OH(5)); PC(18:3(9Z,12Z,15Z)/20:3(8Z,11Z,14Z)-2OH(5,6)); PC(18:3(9Z,12Z,15Z)/20:3(8Z,11Z,14Z)-O(5,6)); PC(18:3(9Z,12Z,15Z)/20:4(5E,8Z,12Z,14Z)-OH(11R)); PC(18:3(9Z,12Z,15Z)/20:4(5Z,7E,11Z,14Z)-OH(9)); PC(18:3(9Z,12Z,15Z)/20:4(5Z,8Z,10E,14Z)-OH(12S)); PC(18:3(9Z,12Z,15Z)/20:4(5Z,8Z,11Z,13E)+=O(15)); PC(18:3(9Z,12Z,15Z)/20:4(5Z,8Z,11Z,13E)-OH(15S)); PC(18:3(9Z,12Z,15Z)/20:4(5Z,8Z,11Z,14Z)-OH(16R)); PC(18:3(9Z,12Z,15Z)/20:4(5Z,8Z,11Z,14Z)-OH(17)); PC(18:3(9Z,12Z,15Z)/20:4(5Z,8Z,11Z,14Z)-OH(18R)); PC(18:3(9Z,12Z,15Z)/20:4(5Z,8Z,11Z,14Z)-OH(19S)); PC(18:3(9Z,12Z,15Z)/20:4(5Z,8Z,11Z,14Z)-OH(20)); PC(18:3(9Z,12Z,15Z)/20:4(6E,8Z,11Z,13E)-2OH(5S,15S)); PC(18:3(9Z,12Z,15Z)/20:4(6E,8Z,11Z,14Z)+=O(5)); PC(18:3(9Z,12Z,15Z)/20:4(6E,8Z,11Z,14Z)-OH(5S)); PC(18:3(9Z,12Z,15Z)/20:4(6Z,8E,10E,14Z)-2OH(5S,12R)); PC(18:3(9Z,12Z,15Z)/20:4(7E,9E,11Z,13E)-3OH(5S,6R,15S)); PC(18:3(9Z,12Z,15Z)/20:4(8Z,11Z,14Z,17Z)-2OH(5S,6R)); PC(18:3(9Z,12Z,15Z)/20:5(5Z,8Z,10E,14Z,17Z)-OH(12)); PC(18:3(9Z,12Z,15Z)/20:5(5Z,8Z,11Z,14Z,16E)-OH(18)); PC(18:3(9Z,12Z,15Z)/20:5(5Z,8Z,11Z,14Z,16E)-OH(18R)); PC(18:3(9Z,12Z,15Z)/20:5(6E,8Z,11Z,14Z,17Z)-OH(5)); PC(18:3(9Z,12Z,15Z)/20:5(7Z,9Z,11E,13E,17Z)-3OH(5,6,15)); PC(18:3(9Z,12Z,15Z)/22:5(4Z,7Z,10Z,13Z,19Z)-O(16,17)); PC(18:3(9Z,12Z,15Z)/22:6(4Z,7Z,10Z,12E,16Z,19Z)-OH(14)); PC(18:3(9Z,12Z,15Z)/22:6(4Z,7Z,10Z,13E,15E,19Z)-OH(17)); PC(18:3(9Z,12Z,15Z)/22:6(4Z,7Z,11E,13Z,15E,19Z)-2OH(10S,17)); PC(18:3(9Z,12Z,15Z)/22:6(4Z,8Z,10Z,13Z,16Z,19Z)-OH(7)); PC(18:3(9Z,12Z,15Z)/22:6(5Z,7Z,10Z,13Z,16Z,19Z)-OH(4)); PC(18:3(9Z,12Z,15Z)/22:6(5Z,8E,10Z,13Z,15E,19Z)-2OH(7S, 17S)); PC(18:3(9Z,12Z,15Z)/5-iso PGF2VI); PC(18:3(9Z,12Z,15Z)/6 keto-PGF1alpha); PC(18:3(9Z,12Z,15Z)/LTE4); PC(18:3(9Z,12Z,15Z)/PGD1); PC(18:3(9Z,12Z,15Z)/PGD2); PC(18:3(9Z,12Z,15Z)/PGE1); PC(18:3(9Z,12Z,15Z)/PGE2); PC(18:3(9Z,12Z,15Z)/PGF1alpha); PC(18:3(9Z,12Z,15Z)/PGF2alpha); PC(18:3(9Z,12Z,15Z)/PGJ2); PC(18:3(9Z,12Z,15Z)/TXB2); PC(18:4(6Z,9Z,12Z,15Z)/18:1(12Z)-2OH(9,10)); PC(18:4(6Z,9Z,12Z,15Z)/18:1(12Z)-O(9S,10R)); PC(18:4(6Z,9Z,12Z,15Z)/18:1(9Z)-O(12,13)); PC(18:4(6Z,9Z,12Z,15Z)/18:2(10E,12Z)+=O(9)); PC(18:4(6Z,9Z,12Z,15Z)/18:2(9Z,11E)+=O(13)); PC(18:4(6Z,9Z,12Z,15Z)/18:3(10,12,15)-OH(9)); PC(18:4(6Z,9Z,12Z,15Z)/18:3(9,11,15)-OH(13)); PC(18:4(6Z,9Z,12Z,15Z)/20:3(5Z,11Z,14Z)-O(8,9)); PC(18:4(6Z,9Z,12Z,15Z)/20:3(5Z,8Z,11Z)-O(14R,15S)); PC(18:4(6Z,9Z,12Z,15Z)/20:3(5Z,8Z,14Z)-O(11S,12R)); PC(18:4(6Z,9Z,12Z,15Z)/20:3(6,8,11)-OH(5)); PC(18:4(6Z,9Z,12Z,15Z)/20:3(8Z,11Z,14Z)-2OH(5,6)); PC(18:4(6Z,9Z,12Z,15Z)/20:3(8Z,11Z,14Z)-O(5,6)); PC(18:4(6Z,9Z,12Z,15Z)/20:4(5E,8Z,12Z,14Z)-OH(11R)); PC(18:4(6Z,9Z,12Z,15Z)/20:4(5Z,7E,11Z,14Z)-OH(9)); PC(18:4(6Z,9Z,12Z,15Z)/20:4(5Z,8Z,10E,14Z)-OH(12S)); PC(18:4(6Z,9Z,12Z,15Z)/20:4(5Z,8Z,11Z,13E)+=O(15)); PC(18:4(6Z,9Z,12Z,15Z)/20:4(5Z,8Z,11Z,13E)-OH(15S)); PC(18:4(6Z,9Z,12Z,15Z)/20:4(5Z,8Z,11Z,14Z)-OH(16R)); PC(18:4(6Z,9Z,12Z,15Z)/20:4(5Z,8Z,11Z,14Z)-OH(17)); PC(18:4(6Z,9Z,12Z,15Z)/20:4(5Z,8Z,11Z,14Z)-OH(18R)); PC(18:4(6Z,9Z,12Z,15Z)/20:4(5Z,8Z,11Z,14Z)-OH(19S)); PC(18:4(6Z,9Z,12Z,15Z)/20:4(5Z,8Z,11Z,14Z)-OH(20)); PC(18:4(6Z,9Z,12Z,15Z)/20:4(6E,8Z,11Z,13E)-2OH(5S,15S)); PC(18:4(6Z,9Z,12Z,15Z)/20:4(6E,8Z,11Z,14Z)+=O(5)); PC(18:4(6Z,9Z,12Z,15Z)/20:4(6E,8Z,11Z,14Z)-OH(5S)); PC(18:4(6Z,9Z,12Z,15Z)/20:4(6Z,8E,10E,14Z)-2OH(5S,12R)); PC(18:4(6Z,9Z,12Z,15Z)/20:4(7E,9E,11Z,13E)-3OH(5S,6R,15S)); PC(18:4(6Z,9Z,12Z,15Z)/20:4(8Z,11Z,14Z,17Z)-2OH(5S,6R)); PC(18:4(6Z,9Z,12Z,15Z)/20:5(5Z,8Z,10E,14Z,17Z)-OH(12)); PC(18:4(6Z,9Z,12Z,15Z)/20:5(5Z,8Z,11Z,14Z,16E)-OH(18)); PC(18:4(6Z,9Z,12Z,15Z)/20:5(5Z,8Z,11Z,14Z,16E)-OH(18R)); PC(18:4(6Z,9Z,12Z,15Z)/20:5(6E,8Z,11Z,14Z,17Z)-OH(5)); PC(18:4(6Z,9Z,12Z,15Z)/20:5(7Z,9Z,11E,13E,17Z)-3OH(5,6,15)); PC(18:4(6Z,9Z,12Z,15Z)/22:5(4Z,7Z,10Z,13Z,19Z)-O(16,17)); PC(18:4(6Z,9Z,12Z,15Z)/22:6(4Z,7Z,10Z,12E,16Z,19Z)-OH(14)); PC(18:4(6Z,9Z,12Z,15Z)/22:6(4Z,7Z,10Z,13E,15E,19Z)-OH(17)); PC(18:4(6Z,9Z,12Z,15Z)/22:6(4Z,7Z,11E,13Z,15E,19Z)-2OH(10S,17)); PC(18:4(6Z,9Z,12Z,15Z)/22:6(4Z,8Z,10Z,13Z,16Z,19Z)-OH(7)); PC(18:4(6Z,9Z,12Z,15Z)/22:6(5Z,7Z,10Z,13Z,16Z,19Z)-OH(4)); PC(18:4(6Z,9Z,12Z,15Z)/22:6(5Z,8E,10Z,13Z,15E,19Z)-2OH(7S, 17S)); PC(18:4(6Z,9Z,12Z,15Z)/5-iso PGF2VI); PC(18:4(6Z,9Z,12Z,15Z)/6 keto-PGF1alpha); PC(18:4(6Z,9Z,12Z,15Z)/LTE4); PC(18:4(6Z,9Z,12Z,15Z)/PGD1); PC(18:4(6Z,9Z,12Z,15Z)/PGD2); PC(18:4(6Z,9Z,12Z,15Z)/PGE1); PC(18:4(6Z,9Z,12Z,15Z)/PGE2); PC(18:4(6Z,9Z,12Z,15Z)/PGF1alpha); PC(18:4(6Z,9Z,12Z,15Z)/PGF2alpha); PC(18:4(6Z,9Z,12Z,15Z)/PGJ2); PC(18:4(6Z,9Z,12Z,15Z)/TXB2); PC(20:0/18:1(12Z)-2OH(9,10)); PC(20:0/18:1(12Z)-O(9S,10R)); PC(20:0/18:1(9Z)-O(12,13)); PC(20:0/18:2(10E,12Z)+=O(9)); PC(20:0/18:2(9Z,11E)+=O(13)); PC(20:0/18:3(10,12,15)-OH(9)); PC(20:0/18:3(9,11,15)-OH(13)); PC(20:0/20:3(5Z,11Z,14Z)-O(8,9)); PC(20:0/20:3(5Z,8Z,11Z)-O(14R,15S)); PC(20:0/20:3(5Z,8Z,14Z)-O(11S,12R)); PC(20:0/20:3(6,8,11)-OH(5)); PC(20:0/20:3(8Z,11Z,14Z)-2OH(5,6)); PC(20:0/20:3(8Z,11Z,14Z)-O(5,6)); PC(20:0/20:4(5E,8Z,12Z,14Z)-OH(11R)); PC(20:0/20:4(5Z,7E,11Z,14Z)-OH(9)); PC(20:0/20:4(5Z,8Z,10E,14Z)-OH(12S)); PC(20:0/20:4(5Z,8Z,11Z,13E)+=O(15)); PC(20:0/20:4(5Z,8Z,11Z,13E)-OH(15S)); PC(20:0/20:4(5Z,8Z,11Z,14Z)-OH(16R)); PC(20:0/20:4(5Z,8Z,11Z,14Z)-OH(17)); PC(20:0/20:4(5Z,8Z,11Z,14Z)-OH(18R)); PC(20:0/20:4(5Z,8Z,11Z,14Z)-OH(19S)); PC(20:0/20:4(5Z,8Z,11Z,14Z)-OH(20)); PC(20:0/20:4(6E,8Z,11Z,13E)-2OH(5S,15S)); PC(20:0/20:4(6E,8Z,11Z,14Z)+=O(5)); PC(20:0/20:4(6E,8Z,11Z,14Z)-OH(5S)); PC(20:0/20:4(6Z,8E,10E,14Z)-2OH(5S,12R)); PC(20:0/20:4(7E,9E,11Z,13E)-3OH(5S,6R,15S)); PC(20:0/20:4(8Z,11Z,14Z,17Z)-2OH(5S,6R)); PC(20:0/20:5(5Z,8Z,10E,14Z,17Z)-OH(12)); PC(20:0/20:5(5Z,8Z,11Z,14Z,16E)-OH(18)); PC(20:0/20:5(5Z,8Z,11Z,14Z,16E)-OH(18R)); PC(20:0/20:5(6E,8Z,11Z,14Z,17Z)-OH(5)); PC(20:0/20:5(7Z,9Z,11E,13E,17Z)-3OH(5,6,15)); PC(20:0/22:5(4Z,7Z,10Z,13Z,19Z)-O(16,17)); PC(20:0/22:6(4Z,7Z,10Z,12E,16Z,19Z)-OH(14)); PC(20:0/22:6(4Z,7Z,10Z,13E,15E,19Z)-OH(17)); PC(20:0/22:6(4Z,7Z,11E,13Z,15E,19Z)-2OH(10S,17)); PC(20:0/22:6(4Z,8Z,10Z,13Z,16Z,19Z)-OH(7)); PC(20:0/22:6(5Z,7Z,10Z,13Z,16Z,19Z)-OH(4)); PC(20:0/22:6(5Z,8E,10Z,13Z,15E,19Z)-2OH(7S, 17S)); PC(20:0/5-iso PGF2VI); PC(20:0/6 keto-PGF1alpha); PC(20:0/LTE4); PC(20:0/PGD1); PC(20:0/PGD2); PC(20:0/PGE1); PC(20:0/PGE2); PC(20:0/PGF1alpha); PC(20:0/PGF2alpha); PC(20:0/PGJ2); PC(20:0/TXB2); PC(20:1(11Z)/18:1(12Z)-2OH(9,10)); PC(20:1(11Z)/18:1(12Z)-O(9S,10R)); PC(20:1(11Z)/18:1(9Z)-O(12,13)); PC(20:1(11Z)/18:2(10E,12Z)+=O(9)); PC(20:1(11Z)/18:2(9Z,11E)+=O(13)); PC(20:1(11Z)/18:3(10,12,15)-OH(9)); PC(20:1(11Z)/18:3(9,11,15)-OH(13)); PC(20:1(11Z)/20:3(5Z,11Z,14Z)-O(8,9)); PC(20:1(11Z)/20:3(5Z,8Z,11Z)-O(14R,15S)); PC(20:1(11Z)/20:3(5Z,8Z,14Z)-O(11S,12R)); PC(20:1(11Z)/20:3(6,8,11)-OH(5)); PC(20:1(11Z)/20:3(8Z,11Z,14Z)-2OH(5,6)); PC(20:1(11Z)/20:3(8Z,11Z,14Z)-O(5,6)); PC(20:1(11Z)/20:4(5E,8Z,12Z,14Z)-OH(11R)); PC(20:1(11Z)/20:4(5Z,7E,11Z,14Z)-OH(9)); PC(20:1(11Z)/20:4(5Z,8Z,10E,14Z)-OH(12S)); PC(20:1(11Z)/20:4(5Z,8Z,11Z,13E)+=O(15)); PC(20:1(11Z)/20:4(5Z,8Z,11Z,13E)-OH(15S)); PC(20:1(11Z)/20:4(5Z,8Z,11Z,14Z)-OH(16R)); PC(20:1(11Z)/20:4(5Z,8Z,11Z,14Z)-OH(17)); PC(20:1(11Z)/20:4(5Z,8Z,11Z,14Z)-OH(18R)); PC(20:1(11Z)/20:4(5Z,8Z,11Z,14Z)-OH(19S)); PC(20:1(11Z)/20:4(5Z,8Z,11Z,14Z)-OH(20)); PC(20:1(11Z)/20:4(6E,8Z,11Z,13E)-2OH(5S,15S)); PC(20:1(11Z)/20:4(6E,8Z,11Z,14Z)+=O(5)); PC(20:1(11Z)/20:4(6E,8Z,11Z,14Z)-OH(5S)); PC(20:1(11Z)/20:4(6Z,8E,10E,14Z)-2OH(5S,12R)); PC(20:1(11Z)/20:4(7E,9E,11Z,13E)-3OH(5S,6R,15S)); PC(20:1(11Z)/20:4(8Z,11Z,14Z,17Z)-2OH(5S,6R)); PC(20:1(11Z)/20:5(5Z,8Z,10E,14Z,17Z)-OH(12)); PC(20:1(11Z)/20:5(5Z,8Z,11Z,14Z,16E)-OH(18)); PC(20:1(11Z)/20:5(5Z,8Z,11Z,14Z,16E)-OH(18R)); PC(20:1(11Z)/20:5(6E,8Z,11Z,14Z,17Z)-OH(5)); PC(20:1(11Z)/20:5(7Z,9Z,11E,13E,17Z)-3OH(5,6,15)); PC(20:1(11Z)/22:5(4Z,7Z,10Z,13Z,19Z)-O(16,17)); PC(20:1(11Z)/22:6(4Z,7Z,10Z,12E,16Z,19Z)-OH(14)); PC(20:1(11Z)/22:6(4Z,7Z,10Z,13E,15E,19Z)-OH(17)); PC(20:1(11Z)/22:6(4Z,7Z,11E,13Z,15E,19Z)-2OH(10S,17)); PC(20:1(11Z)/22:6(4Z,8Z,10Z,13Z,16Z,19Z)-OH(7)); PC(20:1(11Z)/22:6(5Z,7Z,10Z,13Z,16Z,19Z)-OH(4)); PC(20:1(11Z)/22:6(5Z,8E,10Z,13Z,15E,19Z)-2OH(7S, 17S)); PC(20:1(11Z)/5-iso PGF2VI); PC(20:1(11Z)/6 keto-PGF1alpha); PC(20:1(11Z)/LTE4); PC(20:1(11Z)/PGD1); PC(20:1(11Z)/PGD2); PC(20:1(11Z)/PGE1); PC(20:1(11Z)/PGE2); PC(20:1(11Z)/PGF1alpha); PC(20:1(11Z)/PGF2alpha); PC(20:1(11Z)/PGJ2); PC(20:1(11Z)/TXB2); PC(20:2(11Z,14Z)/18:1(12Z)-2OH(9,10)); PC(20:2(11Z,14Z)/18:1(12Z)-O(9S,10R)); PC(20:2(11Z,14Z)/18:1(9Z)-O(12,13)); PC(20:2(11Z,14Z)/18:2(10E,12Z)+=O(9)); PC(20:2(11Z,14Z)/18:2(9Z,11E)+=O(13)); PC(20:2(11Z,14Z)/18:3(10,12,15)-OH(9)); PC(20:2(11Z,14Z)/18:3(9,11,15)-OH(13)); PC(20:2(11Z,14Z)/20:3(5Z,11Z,14Z)-O(8,9)); PC(20:2(11Z,14Z)/20:3(5Z,8Z,11Z)-O(14R,15S)); PC(20:2(11Z,14Z)/20:3(5Z,8Z,14Z)-O(11S,12R)); PC(20:2(11Z,14Z)/20:3(6,8,11)-OH(5)); PC(20:2(11Z,14Z)/20:3(8Z,11Z,14Z)-2OH(5,6)); PC(20:2(11Z,14Z)/20:3(8Z,11Z,14Z)-O(5,6)); PC(20:2(11Z,14Z)/20:4(5E,8Z,12Z,14Z)-OH(11R)); PC(20:2(11Z,14Z)/20:4(5Z,7E,11Z,14Z)-OH(9)); PC(20:2(11Z,14Z)/20:4(5Z,8Z,10E,14Z)-OH(12S)); PC(20:2(11Z,14Z)/20:4(5Z,8Z,11Z,13E)+=O(15)); PC(20:2(11Z,14Z)/20:4(5Z,8Z,11Z,13E)-OH(15S)); PC(20:2(11Z,14Z)/20:4(5Z,8Z,11Z,14Z)-OH(16R)); PC(20:2(11Z,14Z)/20:4(5Z,8Z,11Z,14Z)-OH(17)); PC(20:2(11Z,14Z)/20:4(5Z,8Z,11Z,14Z)-OH(18R)); PC(20:2(11Z,14Z)/20:4(5Z,8Z,11Z,14Z)-OH(19S)); PC(20:2(11Z,14Z)/20:4(5Z,8Z,11Z,14Z)-OH(20)); PC(20:2(11Z,14Z)/20:4(6E,8Z,11Z,13E)-2OH(5S,15S)); PC(20:2(11Z,14Z)/20:4(6E,8Z,11Z,14Z)+=O(5)); PC(20:2(11Z,14Z)/20:4(6E,8Z,11Z,14Z)-OH(5S)); PC(20:2(11Z,14Z)/20:4(6Z,8E,10E,14Z)-2OH(5S,12R)); PC(20:2(11Z,14Z)/20:4(7E,9E,11Z,13E)-3OH(5S,6R,15S)); PC(20:2(11Z,14Z)/20:4(8Z,11Z,14Z,17Z)-2OH(5S,6R)); PC(20:2(11Z,14Z)/20:5(5Z,8Z,10E,14Z,17Z)-OH(12)); PC(20:2(11Z,14Z)/20:5(5Z,8Z,11Z,14Z,16E)-OH(18)); PC(20:2(11Z,14Z)/20:5(5Z,8Z,11Z,14Z,16E)-OH(18R)); PC(20:2(11Z,14Z)/20:5(6E,8Z,11Z,14Z,17Z)-OH(5)); PC(20:2(11Z,14Z)/20:5(7Z,9Z,11E,13E,17Z)-3OH(5,6,15)); PC(20:2(11Z,14Z)/22:5(4Z,7Z,10Z,13Z,19Z)-O(16,17)); PC(20:2(11Z,14Z)/22:6(4Z,7Z,10Z,12E,16Z,19Z)-OH(14)); PC(20:2(11Z,14Z)/22:6(4Z,7Z,10Z,13E,15E,19Z)-OH(17)); PC(20:2(11Z,14Z)/22:6(4Z,7Z,11E,13Z,15E,19Z)-2OH(10S,17)); PC(20:2(11Z,14Z)/22:6(4Z,8Z,10Z,13Z,16Z,19Z)-OH(7)); PC(20:2(11Z,14Z)/22:6(5Z,7Z,10Z,13Z,16Z,19Z)-OH(4)); PC(20:2(11Z,14Z)/22:6(5Z,8E,10Z,13Z,15E,19Z)-2OH(7S, 17S)); PC(20:2(11Z,14Z)/5-iso PGF2VI); PC(20:2(11Z,14Z)/6 keto-PGF1alpha); PC(20:2(11Z,14Z)/LTE4); PC(20:2(11Z,14Z)/PGD1); PC(20:2(11Z,14Z)/PGD2); PC(20:2(11Z,14Z)/PGE1); PC(20:2(11Z,14Z)/PGE2); PC(20:2(11Z,14Z)/PGF1alpha); PC(20:2(11Z,14Z)/PGF2alpha); PC(20:2(11Z,14Z)/PGJ2); PC(20:2(11Z,14Z)/TXB2); PC(20:3(5Z,11Z,14Z)-O(8,9)/14:0); PC(20:3(5Z,11Z,14Z)-O(8,9)/14:1(9Z)); PC(20:3(5Z,11Z,14Z)-O(8,9)/15:0); PC(20:3(5Z,11Z,14Z)-O(8,9)/16:0); PC(20:3(5Z,11Z,14Z)-O(8,9)/16:1(9Z)); PC(20:3(5Z,11Z,14Z)-O(8,9)/17:0); PC(20:3(5Z,11Z,14Z)-O(8,9)/18:0); PC(20:3(5Z,11Z,14Z)-O(8,9)/18:1(11Z)); PC(20:3(5Z,11Z,14Z)-O(8,9)/18:1(9Z)); PC(20:3(5Z,11Z,14Z)-O(8,9)/18:2(9Z,12Z)); PC(20:3(5Z,11Z,14Z)-O(8,9)/18:3(6Z,9Z,12Z)); PC(20:3(5Z,11Z,14Z)-O(8,9)/18:3(9Z,12Z,15Z)); PC(20:3(5Z,11Z,14Z)-O(8,9)/18:4(6Z,9Z,12Z,15Z)); PC(20:3(5Z,11Z,14Z)-O(8,9)/20:0); PC(20:3(5Z,11Z,14Z)-O(8,9)/20:1(11Z)); PC(20:3(5Z,11Z,14Z)-O(8,9)/20:2(11Z,14Z)); PC(20:3(5Z,11Z,14Z)-O(8,9)/20:3(8Z,11Z,14Z)); PC(20:3(5Z,11Z,14Z)-O(8,9)/20:4(5Z,8Z,11Z,14Z)); PC(20:3(5Z,11Z,14Z)-O(8,9)/20:4(8Z,11Z,14Z,17Z)); PC(20:3(5Z,11Z,14Z)-O(8,9)/20:5(5Z,8Z,11Z,14Z,17Z)); PC(20:3(5Z,11Z,14Z)-O(8,9)/22:0); PC(20:3(5Z,11Z,14Z)-O(8,9)/22:1(13Z)); PC(20:3(5Z,11Z,14Z)-O(8,9)/22:2(13Z,16Z)); PC(20:3(5Z,11Z,14Z)-O(8,9)/22:3(10Z,13Z,16Z)); PC(20:3(5Z,11Z,14Z)-O(8,9)/22:4(7Z,10Z,13Z,16Z)); PC(20:3(5Z,11Z,14Z)-O(8,9)/22:5(4Z,7Z,10Z,13Z,16Z)); PC(20:3(5Z,11Z,14Z)-O(8,9)/22:5(7Z,10Z,13Z,16Z,19Z)); PC(20:3(5Z,11Z,14Z)-O(8,9)/22:6(4Z,7Z,10Z,13Z,16Z,19Z)); PC(20:3(5Z,11Z,14Z)-O(8,9)/24:0); PC(20:3(5Z,11Z,14Z)-O(8,9)/24:1(15Z)); PC(20:3(5Z,11Z,14Z)-O(8,9)/2:0); PC(20:3(5Z,11Z,14Z)-O(8,9)/DiMe(11,3)); PC(20:3(5Z,11Z,14Z)-O(8,9)/DiMe(11,5)); PC(20:3(5Z,11Z,14Z)-O(8,9)/DiMe(13,5)); PC(20:3(5Z,11Z,14Z)-O(8,9)/DiMe(9,3)); PC(20:3(5Z,11Z,14Z)-O(8,9)/DiMe(9,5)); PC(20:3(5Z,11Z,14Z)-O(8,9)/P-16:0); PC(20:3(5Z,11Z,14Z)-O(8,9)/P-18:0); PC(20:3(5Z,11Z,14Z)-O(8,9)/P-18:1(11Z)); PC(20:3(5Z,11Z,14Z)-O(8,9)/P-18:1(9Z)); PC(20:3(5Z,8Z,11Z)-O(14R,15S)/14:0); PC(20:3(5Z,8Z,11Z)-O(14R,15S)/14:1(9Z)); PC(20:3(5Z,8Z,11Z)-O(14R,15S)/15:0); PC(20:3(5Z,8Z,11Z)-O(14R,15S)/16:0); PC(20:3(5Z,8Z,11Z)-O(14R,15S)/16:1(9Z)); PC(20:3(5Z,8Z,11Z)-O(14R,15S)/17:0); PC(20:3(5Z,8Z,11Z)-O(14R,15S)/18:0); PC(20:3(5Z,8Z,11Z)-O(14R,15S)/18:1(11Z)); PC(20:3(5Z,8Z,11Z)-O(14R,15S)/18:1(9Z)); PC(20:3(5Z,8Z,11Z)-O(14R,15S)/18:2(9Z,12Z)); PC(20:3(5Z,8Z,11Z)-O(14R,15S)/18:3(6Z,9Z,12Z)); PC(20:3(5Z,8Z,11Z)-O(14R,15S)/18:3(9Z,12Z,15Z)); PC(20:3(5Z,8Z,11Z)-O(14R,15S)/18:4(6Z,9Z,12Z,15Z)); PC(20:3(5Z,8Z,11Z)-O(14R,15S)/20:0); PC(20:3(5Z,8Z,11Z)-O(14R,15S)/20:1(11Z)); PC(20:3(5Z,8Z,11Z)-O(14R,15S)/20:2(11Z,14Z)); PC(20:3(5Z,8Z,11Z)-O(14R,15S)/20:3(5Z,8Z,11Z)); PC(20:3(5Z,8Z,11Z)-O(14R,15S)/20:3(8Z,11Z,14Z)); PC(20:3(5Z,8Z,11Z)-O(14R,15S)/20:4(5Z,8Z,11Z,14Z)); PC(20:3(5Z,8Z,11Z)-O(14R,15S)/20:4(8Z,11Z,14Z,17Z)); PC(20:3(5Z,8Z,11Z)-O(14R,15S)/20:5(5Z,8Z,11Z,14Z,17Z)); PC(20:3(5Z,8Z,11Z)-O(14R,15S)/22:0); PC(20:3(5Z,8Z,11Z)-O(14R,15S)/22:1(13Z)); PC(20:3(5Z,8Z,11Z)-O(14R,15S)/22:2(13Z,16Z)); PC(20:3(5Z,8Z,11Z)-O(14R,15S)/22:3(10Z,13Z,16Z)); PC(20:3(5Z,8Z,11Z)-O(14R,15S)/22:4(7Z,10Z,13Z,16Z)); PC(20:3(5Z,8Z,11Z)-O(14R,15S)/22:5(4Z,7Z,10Z,13Z,16Z)); PC(20:3(5Z,8Z,11Z)-O(14R,15S)/22:5(7Z,10Z,13Z,16Z,19Z)); PC(20:3(5Z,8Z,11Z)-O(14R,15S)/22:6(4Z,7Z,10Z,13Z,16Z,19Z)); PC(20:3(5Z,8Z,11Z)-O(14R,15S)/24:0); PC(20:3(5Z,8Z,11Z)-O(14R,15S)/24:1(15Z)); PC(20:3(5Z,8Z,11Z)-O(14R,15S)/2:0); PC(20:3(5Z,8Z,11Z)-O(14R,15S)/DiMe(11,3)); PC(20:3(5Z,8Z,11Z)-O(14R,15S)/DiMe(11,5)); PC(20:3(5Z,8Z,11Z)-O(14R,15S)/DiMe(13,5)); PC(20:3(5Z,8Z,11Z)-O(14R,15S)/DiMe(9,3)); PC(20:3(5Z,8Z,11Z)-O(14R,15S)/DiMe(9,5)); PC(20:3(5Z,8Z,11Z)-O(14R,15S)/P-16:0); PC(20:3(5Z,8Z,11Z)-O(14R,15S)/P-18:0); PC(20:3(5Z,8Z,11Z)-O(14R,15S)/P-18:1(11Z)); PC(20:3(5Z,8Z,11Z)-O(14R,15S)/P-18:1(9Z)); PC(20:3(5Z,8Z,11Z)/18:1(12Z)-2OH(9,10)); PC(20:3(5Z,8Z,11Z)/18:1(12Z)-O(9S,10R)); PC(20:3(5Z,8Z,11Z)/18:1(9Z)-O(12,13)); PC(20:3(5Z,8Z,11Z)/18:2(10E,12Z)+=O(9)); PC(20:3(5Z,8Z,11Z)/18:2(9Z,11E)+=O(13)); PC(20:3(5Z,8Z,11Z)/18:3(10,12,15)-OH(9)); PC(20:3(5Z,8Z,11Z)/18:3(9,11,15)-OH(13)); PC(20:3(5Z,8Z,11Z)/20:3(5Z,11Z,14Z)-O(8,9)); PC(20:3(5Z,8Z,11Z)/20:3(5Z,8Z,11Z)-O(14R,15S)); PC(20:3(5Z,8Z,11Z)/20:3(5Z,8Z,14Z)-O(11S,12R)); PC(20:3(5Z,8Z,11Z)/20:3(6,8,11)-OH(5)); PC(20:3(5Z,8Z,11Z)/20:3(8Z,11Z,14Z)-2OH(5,6)); PC(20:3(5Z,8Z,11Z)/20:3(8Z,11Z,14Z)-O(5,6)); PC(20:3(5Z,8Z,11Z)/20:4(5E,8Z,12Z,14Z)-OH(11R)); PC(20:3(5Z,8Z,11Z)/20:4(5Z,7E,11Z,14Z)-OH(9)); PC(20:3(5Z,8Z,11Z)/20:4(5Z,8Z,10E,14Z)-OH(12S)); PC(20:3(5Z,8Z,11Z)/20:4(5Z,8Z,11Z,13E)+=O(15)); PC(20:3(5Z,8Z,11Z)/20:4(5Z,8Z,11Z,13E)-OH(15S)); PC(20:3(5Z,8Z,11Z)/20:4(5Z,8Z,11Z,14Z)-OH(16R)); PC(20:3(5Z,8Z,11Z)/20:4(5Z,8Z,11Z,14Z)-OH(17)); PC(20:3(5Z,8Z,11Z)/20:4(5Z,8Z,11Z,14Z)-OH(18R)); PC(20:3(5Z,8Z,11Z)/20:4(5Z,8Z,11Z,14Z)-OH(19S)); PC(20:3(5Z,8Z,11Z)/20:4(5Z,8Z,11Z,14Z)-OH(20)); PC(20:3(5Z,8Z,11Z)/20:4(6E,8Z,11Z,13E)-2OH(5S,15S)); PC(20:3(5Z,8Z,11Z)/20:4(6E,8Z,11Z,14Z)+=O(5)); PC(20:3(5Z,8Z,11Z)/20:4(6E,8Z,11Z,14Z)-OH(5S)); PC(20:3(5Z,8Z,11Z)/20:4(6Z,8E,10E,14Z)-2OH(5S,12R)); PC(20:3(5Z,8Z,11Z)/20:4(7E,9E,11Z,13E)-3OH(5S,6R,15S)); PC(20:3(5Z,8Z,11Z)/20:4(8Z,11Z,14Z,17Z)-2OH(5S,6R)); PC(20:3(5Z,8Z,11Z)/20:5(5Z,8Z,10E,14Z,17Z)-OH(12)); PC(20:3(5Z,8Z,11Z)/20:5(5Z,8Z,11Z,14Z,16E)-OH(18)); PC(20:3(5Z,8Z,11Z)/20:5(5Z,8Z,11Z,14Z,16E)-OH(18R)); PC(20:3(5Z,8Z,11Z)/20:5(6E,8Z,11Z,14Z,17Z)-OH(5))